MetaCyc:L-leucine degradation I in an organism or community that the file does not name
Subsystem of Model Exported from COBRA Toolbox (emilpaulitz/PCM), a genome-scale metabolic model of an organism or community that the file does not name. It holds 4 reactions and 14 genes.

- alpha-Ketoglutarate, 2-Oxoglutarate + L-Leucine <-> Glutamate + 4-Methyl-2-oxopentanoate in the chloroplast. L-Leucine:2-oxoglutarate aminotransferase (EC 2.6.1.42), encoded by LOC117918734.
- Nicotinamide adenine dinucleotide + Coenzyme A + 4-Methyl-2-oxopentanoate -> Nicotinamide adenine dinucleotide - reduced + CO2, carbon dioxide + 3-Methylbutanoyl-CoA in the chloroplast. 4-methyl-2-oxopentanoate:NAD+ oxidoreductase (CoA-mehtylpropanoylating) (EC 1.2.1.25), encoded by Potri.T029700 or Potri.010G011300 or Potri.005G185400 or Potri.008G219650 or Potri.008G219700 or Potri.005G064000 or Potri.008G100800. Evidence and GPR from Uniprot or BRENDA
- (S)-3-Hydroxy-3-methylglutaryl-CoA -> H2O, water + 3-Methylglutaconyl-CoA in the chloroplast. (S)-3-hydroxy-3-methylglutaryl-CoA hydro-lyase (trans-3-methylglutaconyl-CoA-forming) (EC 4.2.1.18), encoded by Potri.001G153300 or Potri.003G080800. Evidence and GPR from Uniprot or BRENDA
- (S)-3-Hydroxy-3-methylglutaryl-CoA -> [FA0705] CoA 2:0 [Acetyl coenzyme A] + 4 H+, proton + Acetoacetate in the chloroplast. (S)-3-hydroxy-3-methylglutaryl-CoA acetoacetate-lyase (acetyl-CoA-forming) (EC 4.1.3.4), encoded by Potri.001G274100 or Potri.009G068600 or Potri.006G036800 or Potri.016G035100. Evidence and GPR from Uniprot or BRENDA

Genes: LOC117918734, Potri.001G153300, Potri.003G080800, Potri.001G274100, Potri.009G068600, Potri.006G036800, Potri.016G035100, Potri.T029700, Potri.010G011300, Potri.005G185400, Potri.008G219650, Potri.008G219700, Potri.005G064000, Potri.008G100800